A KEGG organism pathway
Organism: Bradyrhizobium sp. RDM4 (Prokaryotes > Bacteria > Alphaproteobacteria > Bradyrhizobium)
Projected from a reference pathway through KEGG orthologs, so not all of it need apply to this organism.
Only part of this genome's gene assignments is listed here.

## Reaction sequence 1 (genes listed for only part of it)
(1) Uroporphyrinogen III => Precorrin 2. 2 S-Adenosyl-L-methionine + Uroporphyrinogen III <=> 2 S-Adenosyl-L-homocysteine + Precorrin 2 (R03194, EC 2.1.1.107). Catalysed by uroporphyrin-III C-methyltransferase: cobA (ACKN7S_33665).
(2) Precorrin 2 => Precorrin 3A. S-Adenosyl-L-methionine + Precorrin 2 <=> S-Adenosyl-L-homocysteine + Precorrin 3A + H+ (R03948, EC 2.1.1.130). Catalysed by precorrin-2/cobalt-factor-2 C20-methyltransferase: ACKN7S_33700.
(3) Precorrin 3A => Precorrin 3B. Precorrin 3A + Oxygen + NADH + H+ <=> Precorrin 3B + NAD+ + H2O (R05217, EC 1.14.13.83). Catalysed by precorrin-3B synthase: cobG (ACKN7S_33710).
(4) Precorrin 3B => Precorrin 4. S-Adenosyl-L-methionine + Precorrin 3B <=> S-Adenosyl-L-homocysteine + Precorrin 4 (R05180, EC 2.1.1.131). Catalysed by precorrin-3B C17-methyltransferase / cobalt-factor III methyltransferase: cobJ (ACKN7S_33695).
(5) Precorrin 4 => Precorrin 5. S-Adenosyl-L-methionine + Precorrin 4 <=> S-Adenosyl-L-homocysteine + Precorrin 5 (R05181, EC 2.1.1.133). Catalysed by precorrin-4/cobalt-precorrin-4 C11-methyltransferase: cobM (ACKN7S_33675).
(6) Precorrin 5 => Precorrin 6X. Precorrin 6X + Acetate + S-Adenosyl-L-homocysteine <=> Precorrin 5 + S-Adenosyl-L-methionine + H2O (R05219, EC 2.1.1.152). Catalysed by precorrin-6A synthase: cobF (ACKN7S_33660).
(7) Precorrin 6X => Precorrin 6Y. Reaction R05150.
(8) Precorrin 6Y => Precorrin 8X. 2 S-Adenosyl-L-methionine + Precorrin 6Y <=> 2 S-Adenosyl-L-homocysteine + Precorrin 8X + CO2 (R05149, EC 2.1.1.132). Catalysed by precorrin-6B C5,15-methyltransferase / cobalt-precorrin-6B C5,C15-methyltransferase: cbiE (ACKN7S_33685).
(9) Precorrin 8X <=> Hydrogenobyrinate (R05177, EC 5.4.99.61). Catalysed by precorrin-8X/cobalt-precorrin-8 methylmutase: ACKN7S_33705.
(10) Hydrogenobyrinate => Hydrogenobyrinate a,c diamide. Reaction R05224.
(11) Hydrogenobyrinate a,c diamide => Cob(II)yrinate a,c diamide. Hydrogenobyrinate a,c diamide + Cobalt ion + ATP + H2O <=> Cob(II)yrinate a,c diamide + Orthophosphate + ADP + H+ (R05227, EC 6.6.1.2). Catalysed by cobaltochelatase CobT: cobT (ACKN7S_07010).

## Reaction sequence 2 (genes listed for only part of it)
(1) L-Glutamate => L-Glutamyl-tRNA(Glu). tRNA(Glu) + L-Glutamate + ATP <=> L-Glutamyl-tRNA(Glu) + Diphosphate + AMP (R05578, EC 6.1.1.17). Catalysed by glutamyl-tRNA synthetase: gltX (ACKN7S_27275).
(2) L-Glutamyl-tRNA(Glu) => (S)-4-Amino-5-oxopentanoate. Reaction R04109.
(3) (S)-4-Amino-5-oxopentanoate => 5-Aminolevulinate. Reaction R02272.
(4) 5-Aminolevulinate => Porphobilinogen. 2 5-Aminolevulinate <=> Porphobilinogen + 2 H2O (R00036, EC 4.2.1.24). Catalysed by porphobilinogen synthase: hemB (ACKN7S_25830).
(5) Porphobilinogen => Hydroxymethylbilane. 4 Porphobilinogen + H2O <=> Hydroxymethylbilane + 4 Ammonia (R00084, EC 2.5.1.61). Catalysed by hydroxymethylbilane synthase: hemC (ACKN7S_38860).
(6) Hydroxymethylbilane => Uroporphyrinogen III. Reaction R03165.
(7) Uroporphyrinogen III => Coproporphyrinogen III. Uroporphyrinogen III <=> Coproporphyrinogen III + 4 CO2 (R03197, EC 4.1.1.37). Catalysed by uroporphyrinogen decarboxylase: hemE (ACKN7S_38845).
(8) Coproporphyrinogen III => Protoporphyrinogen IX. Coproporphyrinogen III + Oxygen <=> Protoporphyrinogen IX + 2 CO2 + 2 H2O (R03220, EC 1.3.3.3). Catalysed by coproporphyrinogen III oxidase: hemF (ACKN7S_38390). Alternatively: Coproporphyrinogen III + 2 S-Adenosyl-L-methionine <=> Protoporphyrinogen IX + 2 CO2 + 2 L-Methionine + 2 5'-Deoxyadenosine (R06895, EC 1.3.98.3). Catalysed by oxygen-independent coproporphyrinogen III oxidase: hemN (ACKN7S_15640).
(9) Protoporphyrinogen IX => Protoporphyrin. Reaction R03222 or R09489 or R12605.
(10) Protoporphyrin => Heme. Reaction R00310.

## Further reactions
Cobalt-sirohydrochlorin => Cobalt-factor III. Cobalt-sirohydrochlorin + S-Adenosyl-L-methionine <=> Cobalt-factor III + S-Adenosyl-L-homocysteine (R05808, EC 2.1.1.151). Catalysed by precorrin-2/cobalt-factor-2 C20-methyltransferase: ACKN7S_33700.
Cobalt-factor III => Cobalt-precorrin 4. S-Adenosyl-L-methionine + Cobalt-factor III + Reduced acceptor <=> S-Adenosyl-L-homocysteine + Cobalt-precorrin 4 + Acceptor (R11580, EC 2.1.1.272). Catalysed by precorrin-3B C17-methyltransferase / cobalt-factor III methyltransferase: cobJ.
Cobalt-precorrin 4 => Cobalt-precorrin 5A. Cobalt-precorrin 4 + S-Adenosyl-L-methionine <=> Cobalt-precorrin 5A + S-Adenosyl-L-homocysteine (R05810, EC 2.1.1.271). Catalysed by precorrin-4/cobalt-precorrin-4 C11-methyltransferase: cobM.
Cobalt-dihydro-precorrin 6 => Cobalt-precorrin 7. Cobalt-dihydro-precorrin 6 + S-Adenosyl-L-methionine <=> Cobalt-precorrin 7 + S-Adenosyl-L-homocysteine + CO2 (R07774, EC 2.1.1.196). Catalysed by precorrin-6B C5,15-methyltransferase / cobalt-precorrin-6B C5,C15-methyltransferase: cbiE.
Cobalt-precorrin 7 => Cobalt-precorrin 8. Cobalt-precorrin 7 + S-Adenosyl-L-methionine <=> Cobalt-precorrin 8 + S-Adenosyl-L-homocysteine (R07775, EC 2.1.1.289). Catalysed by precorrin-6B C5,15-methyltransferase / cobalt-precorrin-6B C5,C15-methyltransferase: cbiE.
Cobalt-precorrin 8 <=> Cobyrinate (R05814, EC 5.4.99.60). Catalysed by precorrin-8X/cobalt-precorrin-8 methylmutase: ACKN7S_33705.
Cob(II)yrinate a,c diamide => Adenosyl cobyrinate a,c diamide. 2 ATP + 2 Cob(II)yrinate a,c diamide + [Reduced NADPH---hemoprotein reductase] <=> 2 Triphosphate + 2 Adenosyl cobyrinate a,c diamide + [Oxidized NADPH---hemoprotein reductase] (R12184, EC 2.5.1.17). Catalysed by cob(I)alamin adenosyltransferase: cobO (ACKN7S_33730).
Adenosyl cobyrinate hexaamide => Adenosyl cobinamide. ATP + Adenosyl cobyrinate hexaamide + (R)-1-Aminopropan-2-ol <=> ADP + Orthophosphate + Adenosyl cobinamide (R07302, EC 6.3.1.10). Catalysed by cobalamin biosynthesis protein CobC: cobD (ACKN7S_33740).
Adenosyl cobyrinate hexaamide => Adenosyl cobinamide phosphate. Adenosyl cobyrinate hexaamide + D-1-Aminopropan-2-ol O-phosphate + ATP <=> Adenosyl cobinamide phosphate + ADP + Orthophosphate (R06529, EC 6.3.1.10). Catalysed by cobalamin biosynthesis protein CobC: cobD.
Adenosine-GDP-cobinamide + alpha-Ribazole => Cobamide coenzyme. Cobamide coenzyme + GMP <=> Adenosine-GDP-cobinamide + alpha-Ribazole (R05223, EC 2.7.8.26). Catalysed by adenosylcobinamide-GDP ribazoletransferase: cobS (ACKN7S_33755).
Glycine => 5-Aminolevulinate. Succinyl-CoA + Glycine <=> 5-Aminolevulinate + CoA + CO2 (R00830, EC 2.3.1.37). Catalysed by 5-aminolevulinate synthase: hemA (ACKN7S_11455).
Cob(I)yrinate a,c diamide => Adenosyl cobyrinate a,c diamide. Cob(I)yrinate a,c diamide + ATP <=> Adenosyl cobyrinate a,c diamide + Triphosphate (R05220, EC 2.5.1.17). Catalysed by cob(I)alamin adenosyltransferase: cobO.
Uroporphyrinogen I => Coproporphyrinogen I. Uroporphyrinogen I <=> Coproporphyrinogen I + 4 CO2 (R04972, EC 4.1.1.37). Catalysed by uroporphyrinogen decarboxylase: hemE.
Fe2+ => Fe3+. Oxygen + 4 Fe2+ + 4 H+ <=> 4 Fe3+ + 2 H2O (R00078, EC 1.16.3.1). Catalysed by bacterioferritin: bfr (ACKN7S_16755).
Cob(I)alamin => Cobamide coenzyme. ATP + Cob(I)alamin <=> Triphosphate + Cobamide coenzyme (R01492, EC 2.5.1.17). Catalysed by cob(I)alamin adenosyltransferase: cobO.
Cobinamide => Adenosyl cobinamide. ATP + Cobinamide <=> Triphosphate + Adenosyl cobinamide (R07268, EC 2.5.1.17). Catalysed by cob(I)alamin adenosyltransferase: cobO.

Name of this pathway: Porphyrin metabolism - Bradyrhizobium sp. RDM4
KEGG pathway brar00860
Class: Metabolism > Metabolism of cofactors and vitamins

Porphyrins are a group of chemical compounds with the backbone ring structure consisting of four linked pyrrole units. Metal complexes of porphyrins, as well as those of corrinoids with the one-carbon shorter ring structure, play important biological roles. They include iron-containing heme, magnesium-containing chlorophyll, nickel-containing coenzyme F430 and cobalt-containing cobamide (such as vitamin B12 coenzyme) as shown in this map.
